glutathione-mediated detoxification I in an organism or community that the file does not name
Subsystem of iHsaEC21_CLEAN_with_HMPV_VBOF (MSBIDynamics/HMPV-Host-VBOF), a genome-scale metabolic model of an organism or community that the file does not name. It holds 3 reactions and 3 genes.
The model file names no subsystems; reactions are grouped by the subsystem or pathway that their identifiers have in BiGG, VMH, KEGG or MetaCyc, so a group may be only a fragment of its pathway.

- a glutathione-S-conjugate + H2O <-> an (L-cysteinylglycine)-S-conjugate + glutamate in the CCO-CYTOSOL. RXN-6641 (EC 3.4.19.13), encoded by GGT1 or GGT5.
- an (L-cysteinylglycine)-S-conjugate + H2O <-> glycine + an L-cysteine-S-conjugate in the CCO-CYTOSOL. RXN-6642 (EC 3.4.13.23), encoded by ANPEP.
- a glutathione-S-conjugate [CCO-IN] + H2O [CCO-IN] + ATP [CCO-IN] <-> a glutathione-S-conjugate [CCO-OUT] + ADP [CCO-OUT] + Phosphate [CCO-OUT] + H+ [CCO-OUT]. TRANS-RXN-358 (EC 7.6.2.3), no gene assigned.